B. Blattela germanica iCG238 (domvie/RobustQ): Cofactor and Prosthetic Group Biosynthesis
Organism: an organism or community that the file does not name
34 reactions and 24 genes.

reaction | equation | compartment | EC | gene rule | PMID
_4-amino-4-deoxychorismate synthase | Chorismate + gln-L => 4-amino-4-deoxychorismate + glu-L | cytosol | 2.6.1.85 | (BLBBGE_421) and (BLBBGE_422) | -
_4-aminobenzoate synthase | 4-amino-4-deoxychorismate <=> 4-Aminobenzoate + H+ + Pyruvate | cytosol | 4.1.3.38 | BLBBGE_455 | -
dihydropteroate synthase | 4-Aminobenzoate + 6-hydroxymethyl-dihydropterin pyrophosphate => Dihydropteroate + H+ + Diphosphate | cytosol | 2.5.1.15 | BLBBGE_102 | -
dihydrofolate synthase | ATP C10H12N5O13P3 + Dihydropteroate + glu-L => ADP C10H12N5O10P2 + 7,8-Dihydrofolate + Phosphate | cytosol | 6.3.2.12 | BLBBGE_182 | -
dihydrofolate reductase | 7,8-Dihydrofolate + H+ + NADPH <=> NADP+ + 5,6,7,8-Tetrahydrofolate | cytosol | 1.5.1.3 | BLBBGE_449 | -
_3,4-Dihydroxy-2-butanone-4-phosphate synthase | ru5p-D => 3,4-dihydroxy-2-butanone 4-phosphate + Formate + H+ | cytosol | 4.1.99.12 | BLBBGE_323 | -
riboflavin synthase | 4-(1-D-Ribitylamino)-5-aminouracil + 3,4-dihydroxy-2-butanone 4-phosphate => 6,7-Dimethyl-8-(1-D-ribityl)lumazine + 2 H2O + Phosphate | cytosol | 2.5.1.9 | BLBBGE_076 | -
riboflavin synthase | 2 6,7-Dimethyl-8-(1-D-ribityl)lumazine => 4-(1-D-Ribitylamino)-5-aminouracil + Riboflavin C17H20N4O6 | cytosol | 2.5.1.9 | BLBBGE_547 | -
riboflavin kinase | ATP C10H12N5O13P3 + Riboflavin C17H20N4O6 => ADP C10H12N5O10P2 + FMN C17H19N4O9P + H+ | cytosol | 2.7.1.26 | BLBBGE_072 | -
FMN adenylyltransferase | ATP C10H12N5O13P3 + FMN C17H19N4O9P + H+ => FAD + Diphosphate | cytosol | 2.7.7.2 | BLBBGE_072 | -
GTP cyclohydrolase I | GTP C10H12N5O14P3 + H2O => 2-Amino-4-hydroxy-6-(erythro-1,2,3-trihydroxypropyl)dihydropteridine triphosphate + Formate | cytosol | 3.5.4.16 | BLBBGE_570 | -
Dihydroneopterin triphosphate pyrophosphatase | 2-Amino-4-hydroxy-6-(erythro-1,2,3-trihydroxypropyl)dihydropteridine triphosphate + H2O => Dihydroneopterin monophosphate + H+ + Diphosphate | cytosol | 3.6.1.67 | BLBBGE_190 | -
Dihydroneopterin monophosphate dephosphorylase | Dihydroneopterin monophosphate + H2O => Dihydroneopterin + Phosphate | cytosol | 3.6.1, 3.6.1.- | - | -
dihydroneopterin aldolase | Dihydroneopterin <=> 6-hydroxymethyl dihydropterin + Glycolaldehyde | cytosol | - | BLBBGE_292 | -
_6-hydroxymethyl-dihydropterin pyrophosphokinase | 6-hydroxymethyl dihydropterin + ATP C10H12N5O13P3 => 6-hydroxymethyl-dihydropterin pyrophosphate + AMP C10H12N5O7P + H+ | cytosol | 2.7.6.3 | BLBBGE_627 | -
GTP cyclohydrolase II (25drapp) | GTP C10H12N5O14P3 + 3 H2O => 2,5-Diamino-6-(ribosylamino)-4-(3H)-pyrimidinone 5'-phosphate + Formate + 2 H+ + Diphosphate | cytosol | 3.5.4.25 | BLBBGE_323 | -
diaminohydroxyphosphoribosylaminopryrimidine deaminase (25drapp) | 2,5-Diamino-6-(ribosylamino)-4-(3H)-pyrimidinone 5'-phosphate + H+ + H2O => 5-Amino-6-(5'-phosphoribosylamino)uracil + Ammonium | cytosol | 3.5.4.26 | BLBBGE_143 | -
_5-amino-6-(5-phosphoribosylamino)uracil reductase | 5-Amino-6-(5'-phosphoribosylamino)uracil + H+ + NADPH => 5-Amino-6-(5'-phosphoribitylamino)uracil + NADP+ | cytosol | 1.1.1.193 | BLBBGE_143 | -
pyrimidine phosphatase | 5-Amino-6-(5'-phosphoribitylamino)uracil + H2O => 4-(1-D-Ribitylamino)-5-aminouracil + Phosphate | cytosol | 3.1.3.-, 3.1.3.104 | - | -
NAD diphosphatase | H2O + NAD+ => AMP C10H12N5O7P + 2 H+ + NMN C11H14N2O8P | cytosol | 3.6.1.22 | BLBBGE_333 | -
nicotinamide-nucleotide adenylyltransferase | ATP C10H12N5O13P3 + H+ + NMN C11H14N2O8P => NAD+ + Diphosphate | cytosol | 2.7.7.1 | BLBBGE_327 | -
NAD kinase | ATP C10H12N5O13P3 + NAD+ => ADP C10H12N5O10P2 + H+ + NADP+ | cytosol | 2.7.1.23 | BLBBGE_086 | -
nicotinic acid mononucleotide pyrophosphorylase | ATP C10H12N5O13P3 + H2O + Nicotinate + 5-Phospho-alpha-D-ribose 1-diphosphate => ADP C10H12N5O10P2 + Nicotinate D-ribonucleotide + Phosphate + Diphosphate | cytosol | 2.4.2.11 | BLBBGE_208 | -
nicotinate-nucleotide adenylyltransferase | ATP C10H12N5O13P3 + H+ + Nicotinate D-ribonucleotide => Deamino-NAD+ + Diphosphate | cytosol | 2.7.7.18 | BLBBGE_327 | -
NAD synthase (nh3) | ATP C10H12N5O13P3 + Deamino-NAD+ + Ammonium => AMP C10H12N5O7P + H+ + NAD+ + Diphosphate | cytosol | 6.3.1.5 | BLBBGE_571 | -
pantothenate kinase | ATP C10H12N5O13P3 + (R)-Pantothenate => D-4'-Phosphopantothenate + ADP C10H12N5O10P2 + H+ | cytosol | 2.7.1.33 | BLBBGE_132 | -
phosphopantothenate-cysteine ligase | D-4'-Phosphopantothenate + CTP C9H12N3O14P3 + cys-L => N-((R)-4-Phosphopantothenoyl)-L-cysteine + CMP C9H12N3O8P + H+ + Diphosphate | cytosol | 6.3.2.5 | - | -
phosphopantothenoylcysteine decarboxylase | N-((R)-4-Phosphopantothenoyl)-L-cysteine + H+ => CO2 + Pantetheine 4'-phosphate | cytosol | 4.1.1.36 | - | -
pantetheine-phosphate adenylyltransferase | ATP C10H12N5O13P3 + H+ + Pantetheine 4'-phosphate => Dephospho-CoA + Diphosphate | cytosol | 2.7.7.3 | BLBBGE_286 | -
dephospho-CoA kinase | ATP C10H12N5O13P3 + Dephospho-CoA => ADP C10H12N5O10P2 + CoA + H+ | cytosol | 2.7.1.24 | BLBBGE_196 | -
alanine transaminase | ala-L + Pyridoxal 5'-phosphate => Pyridoxamine 5'-phosphate + Pyruvate | cytosol | - | - | -
pyridoxamine 5'-phosphate oxidase | H2O + O2 + Pyridoxamine 5'-phosphate => Hydrogen peroxide + Ammonium + Pyridoxal 5'-phosphate | cytosol | 1.4.3.5 | BLBBGE_050 | -
Pyridoxal 5-phosphate phosphatase | H2O + Pyridoxal 5'-phosphate => Phosphate + Pyridoxal | cytosol | 3.1.3.74 | - | -
pyridoxal kinase | ATP C10H12N5O13P3 + Pyridoxal => ADP C10H12N5O10P2 + H+ + Pyridoxal 5'-phosphate | cytosol | 2.7.1.35 | - | -